Gut microbiome atlas model msp_0079: Folate biosynthesis
Organism: [Clostridium] sp. CAG:7 (metagenomic species pangenome msp_0079)
10 reactions.
The model file names no subsystems; reactions are grouped by the subsystem or pathway that their identifiers have in BiGG, VMH, KEGG or MetaCyc, so a group may be only a fragment of its pathway.

reaction | equation | compartment | EC | gene rule | PMID
GTP 7,8-8,9-dihydrolase | H2O + GTP -> Formamidopyrimidine nucleoside triphosphate | cytosol | 3.5.4.16 | - | -
Formamidopyrimidine nucleoside triphosphate 7,8-8,9-dihydrolase | H2O + Formamidopyrimidine nucleoside triphosphate <-> Formate + H+ + 2,5-Diaminopyrimidine nucleoside triphosphate | cytosol | 3.5.4.16 | - | -
GTP 7,8-8,9-dihydrolase | 2,5-Diaminopyrimidine nucleoside triphosphate <-> 2,5-Diamino-6-(5'-triphosphoryl-3',4'-trihydroxy-2'-oxopentyl)- amino-4-oxopyrimidine | cytosol | 3.5.4.16, 6.-.-.- | - | -
2-Amino-4-hydroxy-6-(erythro-1,2,3-trihydroxypropyl) | 2,5-Diamino-6-(5'-triphosphoryl-3',4'-trihydroxy-2'-oxopentyl)- amino-4-oxopyrimidine -> H2O + 7,8-Dihydroneopterin 3'-triphosphate | cytosol | 3.5.4.16 | - | -
2-Amino-4-hydroxy-6-(erythro-1,2,3-trihydroxypropyl) | 7,8-Dihydroneopterin 3'-triphosphate <-> H+ + Triphosphate + 6-Pyruvoyltetrahydropterin | cytosol | 4.2.3.12 | - | -
2-Amino-4-hydroxy-6-(erythro-1,2,3-trihydroxypropyl) | 3 H2O + 7,8-Dihydroneopterin 3'-triphosphate -> 3 Phosphate + 3 H+ + Dihydroneopterin | cytosol | 3.1.3.1 | - | -
2-Amino-4-hydroxy-6-(D-erythro-1,2,3-trihydroxypropyl)-7,8- | Dihydroneopterin <-> Glycolaldehyde + 6-hydroxymethyl dihydropterin | cytosol | 4.1.2.25 | - | -
ATP:2-amino-4-hydroxy-6-hydroxymethyl-7,8-dihydropteridine | ATP + 6-hydroxymethyl dihydropterin -> AMP + 2-Amino-4-hydroxy-6-hydroxymethyl-7-8-dihydropteridinediphosphate | cytosol | 2.7.6.3 | - | -
Tetrahydrofolate:L-glutamate gamma-ligase (ADP-forming) | ATP + L-Glutamate + Tetrahydrofolate -> ADP + Phosphate + H+ + THF-L-glutamate | cytosol | 6.3.2.17 | - | -
7,8-dihydropteroate:L-glutamate ligase (ADP-forming) | ATP + L-Glutamate + Dihydropteroate -> ADP + Phosphate + H+ + Dihydrofolate | cytosol | 6.3.2.12, 6.3.2.17 | - | -